Thiamine metabolism in an organism or community that the file does not name
Subsystem of Model Exported from COBRA Toolbox (jensenlab/BacterAI), a genome-scale metabolic model of an organism or community that the file does not name. It holds 3 reactions and 2 genes.
The model file names no subsystems; reactions are grouped by the subsystem or pathway that their identifiers have in BiGG, VMH, KEGG or MetaCyc, so a group may be only a fragment of its pathway.

reaction | equation | compartment | EC | gene rule | PMID
R00619: ATP:thiamin pyrophosphotransferase | ATP + Thiamin => AMP + Thiamine diphosphate + H+ | cytosol | 2.7.6.2 | DK181_RS01565 | -
R00615: Thiamin diphosphate phosphohydrolase | H2O + Thiamine diphosphate => Phosphate + 2 H+ + Thiamine phosphate | cytosol | 3.6.1.- | DK181_RS01555 | -
R02135: thiamin phosphatase, extracellular | H2O + Thiamine phosphate => Phosphate + Thiamin | cytosol | 3.1.3.100 | DK181_RS01555 | -

Genes: DK181_RS01565, DK181_RS01555